One subsystem of Generated by homology with MetaCyc database (JunGeng/Microbiota-D3), a genome-scale metabolic model of Veillonella parvula DSM 2008: 4 reactions and 5 genes.

- 2-phospho-D-glycerate <=> 3-phospho-D-glycerate in the system. 2,3-bisphosphoglycerate-independent phosphoglycerate mutase;2,3-bisphosphoglycerate-dependent phosphoglycerate mutase;cofactor-independent phosphoglycerate mutase (EC 5.4.2.12), encoded by cobC or gpmI. Rhea 15904; KEGG R01518.
- ATP + 3-phospho-D-glycerate <=> ADP + 3-phospho-D-glyceroyl-phosphate in the system. phosphoglycerate kinase;3-phosphoglycerate kinase (EC 2.7.2.3), encoded by CKV63_RS05550. Rhea 14804; KEGG R01512.
- 2-phospho-D-glycerate <=> phosphoenolpyruvate + H2O in the system. enolase;phosphoglycerate enolase;phosphopyruvate hydratase (EC 4.2.1.11), encoded by eno. Rhea 10167; KEGG R00658.
- ADP + phosphoenolpyruvate + H+ => ATP + pyruvate in the system. pyruvate kinase (EC 2.7.1.40), encoded by pyk. Rhea 18157; KEGG R00200.

Genes: cobC, gpmI, eno, CKV63_RS05550, pyk

Subsystem: 1-butanol autotrophic biosynthesis (engineered)